Fructose and mannose metabolism in Catenibacterium mitsuokai
Subsystem of 100886.0 (lanl/friendlyNets), a genome-scale metabolic model of Catenibacterium mitsuokai. It holds 5 reactions and 8 genes.
The model file names no subsystems; reactions are grouped by the subsystem or pathway that their identifiers have in BiGG, VMH, KEGG or MetaCyc, so a group may be only a fragment of its pathway.

1. Protein-N(pai)-phosphohistidine:sugar N(pai)-phosphotransferase, EC 2.7.1.69
   L-Sorbose + Protein N-pros-phosphohistidine <=> L-Sorbose 1P + Protein histidine  (cytosol)
   Genes: NQ499_RS05505 or NQ499_RS11415 or NQ499_RS10285 or NQ499_RS01100

2. ATP:D-fructose-1-phosphate 6-phosphotransferase, EC 2.7.1.56
   ATP + D-fructose-1-phosphate => ADP + H+ + D-fructose-1,6-bisphosphate  (cytosol)
   Genes: pfkB

3. ATP:L-rhamnulose 1-phosphotransferase, EC 2.7.1.5
   L-Rhamnulose + ATP => L-Rhamnulose 1-phosphate + ADP + H+  (cytosol)
   Genes: NQ499_RS09800

4. D-Fructose 1-phosphate D-glyceraldehyde-3-phosphate-lyase, EC 4.1.2.13
   D-fructose-1-phosphate <=> D-Glyceraldehyde + Glycerone-phosphate  (cytosol)
   Genes: fba

5. D-Mannose 6-phosphate 1,6-phosphomutase, EC 5.4.2.8
   D-mannose-6-phosphate <=> D-Mannose1-phosphate  (cytosol)
   Genes: NQ499_RS12615

Genes: NQ499_RS05505, NQ499_RS11415, NQ499_RS10285, NQ499_RS01100, pfkB, NQ499_RS09800, fba, NQ499_RS12615